One subsystem of Supplementary File 1_model (mcemmsi/System-Biology-Modelling), a genome-scale metabolic model of Acetivibrio thermocellus ATCC 27405: 11 reactions and 11 genes.

1. ATPphosphoribosyltransferase, EC 2.4.2.17
   ATP C10H12N5O13P3 + 5-Phospho-alpha-D-ribose 1-diphosphate => Diphosphate + 1-(5-Phosphoribosyl)-ATP  (cytosol)
   Genes: hisG and hisZ

2. phosphoribosyl-ATPpyrophosphatase, EC 3.6.1.31
   H2O + 1-(5-Phosphoribosyl)-ATP => H+ + Diphosphate + 1-(5-Phosphoribosyl)-AMP  (cytosol)
   Genes: hisIE

3. phosphoribosyl-AMPcyclohydrolase, EC 3.5.4.19
   H2O + 1-(5-Phosphoribosyl)-AMP => 1-(5-Phosphoribosyl)-5-[(5-phosphoribosylamino)methylideneamino]imidazole-4-carboxamide  (cytosol)
   Genes: hisIE

4. _1-(5-phosphoribosyl)-5-[(5-phosphoribosylamino)methylideneamino)imidazole-4-carboxamideisomerase(irreversible), EC 5.3.1.16
   1-(5-Phosphoribosyl)-5-[(5-phosphoribosylamino)methylideneamino]imidazole-4-carboxamide => 5-[(5-phospho-1-deoxyribulos-1-ylamino)methylideneamino]-1-(5-phosphoribosyl)imidazole-4-carboxamide  (cytosol)
   Genes: hisA

5. Imidazole-glycerol-3-phosphatesynthase, EC 2.4.2.-
   gln-l + 5-[(5-phospho-1-deoxyribulos-1-ylamino)methylideneamino]-1-(5-phosphoribosyl)imidazole-4-carboxamide => 5-Amino-1-(5-Phospho-D-ribosyl)imidazole-4-carboxamide + D-erythro-1-(Imidazol-4-yl)glycerol 3-phosphate + glu-l + H+  (cytosol)
   Genes: hisH

6. imidazoleglycerol-phosphatedehydratase, EC 4.2.1.19
   D-erythro-1-(Imidazol-4-yl)glycerol 3-phosphate => H2O + 3-(Imidazol-4-yl)-2-oxopropyl phosphate  (cytosol)
   Genes: hisB

7. histidinol-phosphatetransaminase, EC 2.6.1.9
   glu-l + 3-(Imidazol-4-yl)-2-oxopropyl phosphate => 2-Oxoglutarate + L-Histidinol phosphate  (cytosol)
   Genes: hisC or hisC

8. histidinol-phosphatase, EC 3.1.3.15
   H2O + L-Histidinol phosphate => L-Histidinol + Phosphate  (cytosol)
   Genes: CTHE_RS03765

9. histidinoldehydrogenase, EC 1.1.1.23
   H2O + L-Histidinol + 2 Nicotinamide adenine dinucleotide => 3 H+ + his-l + 2 Nicotinamide adenine dinucleotide - reduced  (cytosol)
   Genes: hisD

10. histidinedecarboxylase, EC 4.1.1.22
   H+ + his-l => CO2 + Histamine extracellular  (cytosol)
   Genes: CTHE_RS15790

11. Histidyl-tRNAsynthetase, EC 6.1.1.21
   ATP C10H12N5O13P3 + his-l + TRNA(His) => AMP C10H12N5O7P + L-Histidyl-tRNA(His) + Diphosphate  (cytosol)
   Genes: hisS or hisZ

Genes: hisD, hisH, hisG, hisZ, hisC, CTHE_RS03765, hisIE, CTHE_RS15790, hisB, hisA, hisS

Subsystem: Histidine Metabolism